Biosynthesis of amino acids - Aquimarina besae
KEGG pathway abez01230
Organism: Aquimarina besae (Prokaryotes > Bacteria > Bacteroidota > Aquimarina)
Derived from the reference map by orthology, which does not show that the pathway is active here.
Only part of this genome's gene assignments is listed here.
Class: Pathway map

[Valine/isoleucine biosynthesis, pyruvate => valine / 2-oxobutanoate => isoleucine (module M00019, complete in this genome)]
Step 1: Pyruvate => (S)-2-Acetolactate. (S)-2-Acetolactate + CO2 <=> 2 Pyruvate (R00226, EC 2.2.1.6). Catalysed by acetolactate synthase I/III small subunit: ilvN (ACE94K_19140).
Step 2: (S)-2-Acetolactate <=> 3-Hydroxy-3-methyl-2-oxobutanoic acid (R05071, EC 1.1.1.86). Catalysed by ketol-acid reductoisomerase: ilvC (ACE94K_19135).
Step 3: 3-Hydroxy-3-methyl-2-oxobutanoic acid => (R)-2,3-Dihydroxy-3-methylbutanoate. (R)-2,3-Dihydroxy-3-methylbutanoate + NADP+ <=> 3-Hydroxy-3-methyl-2-oxobutanoic acid + NADPH + H+ (R04440, EC 1.1.1.86). Catalysed by ketol-acid reductoisomerase: ilvC.
Alternative to steps 2-3: (S)-2-Acetolactate => (R)-2,3-Dihydroxy-3-methylbutanoate. (R)-2,3-Dihydroxy-3-methylbutanoate + NADP+ <=> (S)-2-Acetolactate + NADPH + H+ (R04439, EC 1.1.1.86). Catalysed by ketol-acid reductoisomerase: ilvC.
Step 4: (R)-2,3-Dihydroxy-3-methylbutanoate => 3-Methyl-2-oxobutanoic acid. (R)-2,3-Dihydroxy-3-methylbutanoate <=> 3-Methyl-2-oxobutanoic acid + H2O (R04441, EC 4.2.1.9). Catalysed by dihydroxy-acid dehydratase: ilvD (ACE94K_19150).
Step 5: 3-Methyl-2-oxobutanoic acid <=> L-Valine. Reaction R01214.
Step 6: New starting compound: 2-Oxobutanoate => (S)-2-Aceto-2-hydroxybutanoate. Pyruvate + 2-Oxobutanoate <=> (S)-2-Aceto-2-hydroxybutanoate + CO2 (R08648, EC 2.2.1.6). Catalysed by acetolactate synthase I/III small subunit: ilvN.
Step 7: (S)-2-Aceto-2-hydroxybutanoate <=> (R)-3-Hydroxy-3-methyl-2-oxopentanoate (R05069, EC 1.1.1.86). Catalysed by ketol-acid reductoisomerase: ilvC.
Step 8: (R)-3-Hydroxy-3-methyl-2-oxopentanoate => (R)-2,3-Dihydroxy-3-methylpentanoate. (R)-2,3-Dihydroxy-3-methylpentanoate + NADP+ <=> (R)-3-Hydroxy-3-methyl-2-oxopentanoate + NADPH + H+ (R05068, EC 1.1.1.86). Catalysed by ketol-acid reductoisomerase: ilvC.
Step 9: (R)-2,3-Dihydroxy-3-methylpentanoate => (S)-3-Methyl-2-oxopentanoic acid. (R)-2,3-Dihydroxy-3-methylpentanoate <=> (S)-3-Methyl-2-oxopentanoic acid + H2O (R05070, EC 4.2.1.9). Catalysed by dihydroxy-acid dehydratase: ilvD.
Step 10: (S)-3-Methyl-2-oxopentanoic acid <=> L-Isoleucine. Reaction R02199.

[Histidine biosynthesis, PRPP => histidine (module M00026, complete in this genome)]
Step 1: 5-Phospho-alpha-D-ribose 1-diphosphate => 1-(5-Phospho-D-ribosyl)-ATP. 1-(5-Phospho-D-ribosyl)-ATP + Diphosphate <=> ATP + 5-Phospho-alpha-D-ribose 1-diphosphate (R01071, EC 2.4.2.17). Catalysed by ATP phosphoribosyltransferase: hisG (ACE94K_16175).
Step 2: 1-(5-Phospho-D-ribosyl)-ATP => Phosphoribosyl-AMP. 1-(5-Phospho-D-ribosyl)-ATP + H2O <=> Phosphoribosyl-AMP + Diphosphate (R04035, EC 3.6.1.31). Catalysed by phosphoribosyl-AMP cyclohydrolase / phosphoribosyl-ATP pyrophosphohydrolase: hisIE (ACE94K_16130).
Step 3: Phosphoribosyl-AMP => 5-(5-Phospho-D-ribosylaminoformimino)-1-(5-phosphoribosyl)-imidazole-4-carboxamide. Phosphoribosyl-AMP + H2O <=> 5-(5-Phospho-D-ribosylaminoformimino)-1-(5-phosphoribosyl)-imidazole-4-carboxamide (R04037, EC 3.5.4.19). Catalysed by phosphoribosyl-AMP cyclohydrolase / phosphoribosyl-ATP pyrophosphohydrolase: hisIE.
Step 4: 5-(5-Phospho-D-ribosylaminoformimino)-1-(5-phosphoribosyl)-imidazole-4-carboxamide => N-(5'-Phospho-D-1'-ribulosylformimino)-5-amino-1-(5''-phospho-D-ribosyl)-4-imidazolecarboxamide. Reaction R04640.
Step 5: N-(5'-Phospho-D-1'-ribulosylformimino)-5-amino-1-(5''-phospho-D-ribosyl)-4-imidazolecarboxamide => D-erythro-1-(Imidazol-4-yl)glycerol 3-phosphate. N-(5'-Phospho-D-1'-ribulosylformimino)-5-amino-1-(5''-phospho-D-ribosyl)-4-imidazolecarboxamide + L-Glutamine <=> D-erythro-1-(Imidazol-4-yl)glycerol 3-phosphate + 1-(5'-Phosphoribosyl)-5-amino-4-imidazolecarboxamide + L-Glutamate (R04558, EC 4.3.2.10). Catalysed by imidazole glycerol-phosphate synthase subunit HisF: hisF (ACE94K_16135); imidazole glycerol-phosphate synthase subunit HisH: hisH (ACE94K_16150).
Step 6: D-erythro-1-(Imidazol-4-yl)glycerol 3-phosphate => 3-(Imidazol-4-yl)-2-oxopropyl phosphate. D-erythro-1-(Imidazol-4-yl)glycerol 3-phosphate <=> 3-(Imidazol-4-yl)-2-oxopropyl phosphate + H2O (R03457, EC 4.2.1.19). Catalysed by imidazoleglycerol-phosphate dehydratase / histidinol-phosphatase: hisB (ACE94K_16155).
Step 7: 3-(Imidazol-4-yl)-2-oxopropyl phosphate => L-Histidinol phosphate. L-Histidinol phosphate + 2-Oxoglutarate <=> 3-(Imidazol-4-yl)-2-oxopropyl phosphate + L-Glutamate (R03243, EC 2.6.1.9). Catalysed by histidinol-phosphate aminotransferase: hisC (ACE94K_16160).
Step 8: L-Histidinol phosphate => L-Histidinol. L-Histidinol phosphate + H2O <=> L-Histidinol + Orthophosphate (R03013, EC 3.1.3.15). Catalysed by imidazoleglycerol-phosphate dehydratase / histidinol-phosphatase: hisB.
Step 9: L-Histidinol => L-Histidinal. L-Histidinol + NAD+ <=> L-Histidinal + NADH + H+ (R03012, EC 1.1.1.23). Catalysed by histidinol dehydrogenase: hisD (ACE94K_16170).
Step 10: L-Histidinal => L-Histidine. L-Histidinal + H2O + NAD+ <=> L-Histidine + NADH + H+ (R01163, EC 1.1.1.23). Catalysed by histidinol dehydrogenase: hisD.

[Lysine biosynthesis, DAP aminotransferase pathway, aspartate => lysine (module M00527, complete in this genome)]
Step 1: L-Aspartate => 4-Phospho-L-aspartate. ATP + L-Aspartate <=> ADP + 4-Phospho-L-aspartate (R00480, EC 2.7.2.4). Catalysed by bifunctional aspartokinase / homoserine dehydrogenase 1: thrA (ACE94K_07665), thrA (ACE94K_16490).
Step 2: 4-Phospho-L-aspartate => L-Aspartate 4-semialdehyde. Reaction R02291.
Step 3: L-Aspartate 4-semialdehyde => (2S,4S)-4-Hydroxy-2,3,4,5-tetrahydrodipicolinate. Reaction R10147.
Step 4: (2S,4S)-4-Hydroxy-2,3,4,5-tetrahydrodipicolinate => 2,3,4,5-Tetrahydrodipicolinate. 2,3,4,5-Tetrahydrodipicolinate + NAD+ + H2O <=> (2S,4S)-4-Hydroxy-2,3,4,5-tetrahydrodipicolinate + NADH + H+ (R04198, EC 1.17.1.8). Catalysed by 4-hydroxy-tetrahydrodipicolinate reductase: dapB (ACE94K_19800). Alternatively: 2,3,4,5-Tetrahydrodipicolinate + NADP+ + H2O <=> (2S,4S)-4-Hydroxy-2,3,4,5-tetrahydrodipicolinate + NADPH + H+ (R04199, EC 1.17.1.8). Catalysed by 4-hydroxy-tetrahydrodipicolinate reductase: dapB.
Step 5: 2,3,4,5-Tetrahydrodipicolinate => LL-2,6-Diaminoheptanedioate. Reaction R07613.
Step 6: LL-2,6-Diaminoheptanedioate <=> meso-2,6-Diaminoheptanedioate (R02735, EC 5.1.1.7). Catalysed by diaminopimelate epimerase: dapF (ACE94K_13015).
Step 7: meso-2,6-Diaminoheptanedioate => L-Lysine. meso-2,6-Diaminoheptanedioate <=> L-Lysine + CO2 (R00451, EC 4.1.1.20). Catalysed by diaminopimelate decarboxylase: lysA (ACE94K_20440).

[Glycolysis, core module involving three-carbon compounds (module M00002, complete in this genome)]
Step 1: Glycerone phosphate <=> D-Glyceraldehyde 3-phosphate. D-Glyceraldehyde 3-phosphate <=> Glycerone phosphate (R01015, EC 5.3.1.1). Catalysed by triosephosphate isomerase (TIM): tpiA (ACE94K_21840).
Step 2: D-Glyceraldehyde 3-phosphate <=> 3-Phospho-D-glyceroyl phosphate. D-Glyceraldehyde 3-phosphate + Orthophosphate + NAD+ <=> 3-Phospho-D-glyceroyl phosphate + NADH + H+ (R01061, EC 1.2.1.12). Catalysed by glyceraldehyde 3-phosphate dehydrogenase (phosphorylating): gap (ACE94K_21600).
Step 3: 3-Phospho-D-glyceroyl phosphate <=> 3-Phospho-D-glycerate. Reaction R01512.
Step 4: 3-Phospho-D-glycerate <=> 2-Phospho-D-glycerate. 2-Phospho-D-glycerate <=> 3-Phospho-D-glycerate (R01518, EC 5.4.2.12). Catalysed by 2,3-bisphosphoglycerate-independent phosphoglycerate mutase: gpmI (ACE94K_08975).
Step 5: 2-Phospho-D-glycerate <=> Phosphoenolpyruvate. 2-Phospho-D-glycerate <=> Phosphoenolpyruvate + H2O (R00658, EC 4.2.1.11). Catalysed by enolase 1/2/3: eno (ACE94K_21995).
Step 6: Phosphoenolpyruvate => Pyruvate. ATP + Pyruvate <=> ADP + Phosphoenolpyruvate (R00200, EC 2.7.1.40). Catalysed by pyruvate kinase: pyk (ACE94K_03425).

[Isoleucine biosynthesis, pyruvate => 2-oxobutanoate (module M00535, complete in this genome)]
Step 1: Pyruvate => (R)-2-Methylmalate. Reaction R07399.
Step 2: (R)-2-Methylmalate => 2-Methylmaleate. (R)-2-Methylmalate <=> 2-Methylmaleate + H2O (R03896, EC 4.2.1.35). Catalysed by 3-isopropylmalate/(R)-2-methylmalate dehydratase large subunit: leuC (ACE94K_00970), leuC (ACE94K_18790); 3-isopropylmalate/(R)-2-methylmalate dehydratase small subunit: leuD (ACE94K_00975), leuD (ACE94K_18795).
Step 3: 2-Methylmaleate => D-erythro-3-Methylmalate. 2-Methylmaleate + H2O <=> D-erythro-3-Methylmalate (R03898, EC 4.2.1.35). Catalysed by 3-isopropylmalate/(R)-2-methylmalate dehydratase large subunit: leuC; 3-isopropylmalate/(R)-2-methylmalate dehydratase small subunit: leuD.
Step 4: D-erythro-3-Methylmalate => 2-Oxobutanoate. 2-Oxobutanoate + CO2 + NADH + H+ <=> D-erythro-3-Methylmalate + NAD+ (R00994, EC 1.1.1.85). Catalysed by 3-isopropylmalate dehydrogenase: leuB (ACE94K_00985), leuB (ACE94K_18800).

[Cysteine biosynthesis, homocysteine + serine => cysteine (module M00338, complete in this genome)]
Step 1: L-Serine + L-Homocysteine => L-Cystathionine. L-Serine + L-Homocysteine <=> L-Cystathionine + H2O (R01290, EC 4.2.1.22). Catalysed by cystathionine beta-synthase: ACE94K_13620.
Step 2: L-Cystathionine => L-Cysteine. L-Cystathionine + H2O <=> L-Cysteine + Ammonia + 2-Oxobutanoate (R01001, EC 4.4.1.1). Catalysed by cystathionine gamma-lyase: ACE94K_18135.

[Methionine biosynthesis, aspartate => homoserine => methionine (module M00017, partly present)]
Step 1: L-Aspartate => 4-Phospho-L-aspartate. Reaction R00480 (thrA), as in step 1 of module M00527.
Step 2: 4-Phospho-L-aspartate => L-Aspartate 4-semialdehyde. Reaction R02291.
Step 3: L-Aspartate 4-semialdehyde => L-Homoserine. L-Homoserine + NAD+ <=> L-Aspartate 4-semialdehyde + NADH + H+ (R01773, EC 1.1.1.3). Catalysed by bifunctional aspartokinase / homoserine dehydrogenase 1: thrA. Alternatively: L-Homoserine + NADP+ <=> L-Aspartate 4-semialdehyde + NADPH + H+ (R01775, EC 1.1.1.3). Catalysed by bifunctional aspartokinase / homoserine dehydrogenase 1: thrA.
Step 4: L-Homoserine => O-Succinyl-L-homoserine. Reaction R01777.
Step 5: O-Succinyl-L-homoserine => L-Cystathionine. Reaction R03260.
Step 6: From the product of step 3: L-Homoserine => O-Phospho-L-homoserine. ATP + L-Homoserine <=> ADP + O-Phospho-L-homoserine (R01771, EC 2.7.1.39). Catalysed by homoserine kinase: ACE94K_16495.
Step 7: O-Phospho-L-homoserine => L-Cystathionine. Reaction R13363.
Step 8: L-Cystathionine => L-Homocysteine. Reaction R01286.
Step 9: L-Homocysteine => L-Methionine. 5-Methyltetrahydrofolate + L-Homocysteine <=> Tetrahydrofolate + L-Methionine (R00946, EC 2.1.1.13). Catalysed by 5-methyltetrahydrofolate--homocysteine methyltransferase: metH (ACE94K_07735).

[Formaldehyde assimilation, ribulose monophosphate pathway (module M00345, partly present)]
Step 1: D-Ribulose 5-phosphate + Formaldehyde <=> D-arabino-Hex-3-ulose 6-phosphate. Reaction R05338.
Step 2: D-arabino-Hex-3-ulose 6-phosphate <=> D-Fructose 6-phosphate. Reaction R05339.
Step 3: D-Fructose 6-phosphate <=> D-Fructose 1,6-bisphosphate. ATP + D-Fructose 6-phosphate <=> ADP + D-Fructose 1,6-bisphosphate (R00756, EC 2.7.1.11). Catalysed by 6-phosphofructokinase 1: pfkA (ACE94K_17415), pfkA (ACE94K_19555).
Step 4: D-Fructose 1,6-bisphosphate <=> D-Glyceraldehyde 3-phosphate. D-Fructose 1,6-bisphosphate <=> Glycerone phosphate + D-Glyceraldehyde 3-phosphate (R01068, EC 4.1.2.13). Catalysed by fructose-bisphosphate aldolase, class II: fbaA (ACE94K_08750).

[Proline biosynthesis, glutamate => proline (module M00015, partly present)]
Step 1: L-Glutamate => L-Glutamyl 5-phosphate. ATP + L-Glutamate <=> ADP + L-Glutamyl 5-phosphate (R00239, EC 2.7.2.11). Catalysed by glutamate 5-kinase: proB (ACE94K_11835).
Step 2: L-Glutamyl 5-phosphate => L-Glutamate 5-semialdehyde. Reaction R03313.
Step 3: L-Glutamate 5-semialdehyde => (S)-1-Pyrroline-5-carboxylate. L-Glutamate 5-semialdehyde <=> (S)-1-Pyrroline-5-carboxylate + H2O (R03314). Non-enzymatic.
Step 4: (S)-1-Pyrroline-5-carboxylate => L-Proline. L-Proline + NADP+ <=> (S)-1-Pyrroline-5-carboxylate + NADPH + H+ (R01251, EC 1.5.1.2). Catalysed by pyrroline-5-carboxylate reductase: proC (ACE94K_00900), proC (ACE94K_11820).

[Further reactions]
N-Acetyl-L-glutamate => N-Acetyl-L-glutamate 5-phosphate. ATP + N-Acetyl-L-glutamate <=> ADP + N-Acetyl-L-glutamate 5-phosphate (R02649, EC 2.7.2.8). Catalysed by acetylglutamate kinase: argB (ACE94K_11845).
N-Acetyl-L-glutamate 5-phosphate => N-Acetyl-L-glutamate 5-semialdehyde. N-Acetyl-L-glutamate 5-semialdehyde + Orthophosphate + NADP+ <=> N-Acetyl-L-glutamate 5-phosphate + NADPH + H+ (R03443, EC 1.2.1.38). Catalysed by N-acetyl-gamma-glutamyl-phosphate reductase: argC (ACE94K_11815).
N-(L-Arginino)succinate => L-Arginine + Fumarate. N-(L-Arginino)succinate <=> Fumarate + L-Arginine (R01086, EC 4.3.2.1). Catalysed by argininosuccinate lyase: argH (ACE94K_11855).
2-Dehydro-3-deoxy-D-arabino-heptonate 7-phosphate => 3-Dehydroquinate. 2-Dehydro-3-deoxy-D-arabino-heptonate 7-phosphate <=> 3-Dehydroquinate + Orthophosphate (R03083, EC 4.2.3.4). Catalysed by 3-dehydroquinate synthase: aroB (ACE94K_14255).
3-Dehydroquinate => 3-Dehydroshikimate. 3-Dehydroquinate <=> 3-Dehydroshikimate + H2O (R03084, EC 4.2.1.10). Catalysed by 3-dehydroquinate dehydratase II: aroQ (ACE94K_16090).
5-O-(1-Carboxyvinyl)-3-phosphoshikimate => Chorismate. 5-O-(1-Carboxyvinyl)-3-phosphoshikimate <=> Chorismate + Orthophosphate (R01714, EC 4.2.3.5). Catalysed by chorismate synthase: aroC (ACE94K_16860).
L-Threonine => 2-Oxobutanoate. L-Threonine <=> 2-Oxobutanoate + Ammonia (R00996, EC 4.3.1.19). Catalysed by threonine dehydratase: ilvA (ACE94K_19130).
L-Methionine => S-Adenosyl-L-methionine. Orthophosphate + Diphosphate + S-Adenosyl-L-methionine <=> ATP + L-Methionine + H2O (R00177, EC 2.5.1.6). Catalysed by S-adenosylmethionine synthetase: metK (ACE94K_07650).
Indoleglycerol phosphate => L-Tryptophan. L-Serine + Indoleglycerol phosphate <=> L-Tryptophan + D-Glyceraldehyde 3-phosphate + H2O (R02722, EC 4.2.1.20). Catalysed by tryptophan synthase alpha chain: trpA (ACE94K_21320).
D-Erythrose 4-phosphate + D-Fructose 6-phosphate <=> Sedoheptulose 7-phosphate + D-Glyceraldehyde 3-phosphate. Sedoheptulose 7-phosphate + D-Glyceraldehyde 3-phosphate <=> D-Erythrose 4-phosphate + D-Fructose 6-phosphate (R08575, EC 2.2.1.2). Catalysed by transaldolase: fsa (ACE94K_18955).
D-Ribulose 5-phosphate <=> D-Ribose 5-phosphate. D-Ribose 5-phosphate <=> D-Ribulose 5-phosphate (R01056, EC 5.3.1.6). Catalysed by ribose 5-phosphate isomerase B: rpiB (ACE94K_03675).
3-Phosphonooxypyruvate <=> O-Phospho-L-serine. O-Phospho-L-serine + 2-Oxoglutarate <=> 3-Phosphonooxypyruvate + L-Glutamate (R04173, EC 2.6.1.52). Catalysed by phosphoserine aminotransferase: serC (ACE94K_13960).
Phenylpyruvate => L-Phenylalanine. L-Phenylalanine + 2-Oxoglutarate <=> Phenylpyruvate + L-Glutamate (R00694, EC 2.6.1.9). Catalysed by histidinol-phosphate aminotransferase: hisC.
3-(4-Hydroxyphenyl)pyruvate => L-Tyrosine. L-Tyrosine + 2-Oxoglutarate <=> 3-(4-Hydroxyphenyl)pyruvate + L-Glutamate (R00734, EC 2.6.1.9). Catalysed by histidinol-phosphate aminotransferase: hisC.
L-Serine => O-Acetyl-L-serine. L-Serine + Acetyl-CoA <=> O-Acetyl-L-serine + CoA (R00586, EC 2.3.1.30). Catalysed by serine O-acetyltransferase: epsC (ACE94K_15935).
alpha-Isopropylmalate => (2R,3S)-3-Isopropylmalate. (2R,3S)-3-Isopropylmalate <=> alpha-Isopropylmalate (R10170, EC 4.2.1.33). Catalysed by 3-isopropylmalate/(R)-2-methylmalate dehydratase large subunit: leuC; 3-isopropylmalate/(R)-2-methylmalate dehydratase small subunit: leuD.
(2R,3S)-3-Isopropylmalate => 4-Methyl-2-oxopentanoate. (2R,3S)-3-Isopropylmalate + NAD+ <=> 4-Methyl-2-oxopentanoate + CO2 + NADH + H+ (R10052, EC 1.1.1.85). Catalysed by 3-isopropylmalate dehydrogenase: leuB.
L-Aspartate => L-Asparagine. ATP + L-Aspartate + L-Glutamine + H2O <=> AMP + Diphosphate + L-Asparagine + L-Glutamate (R00578, EC 6.3.5.4). Catalysed by asparagine synthase (glutamine-hydrolysing): asnB (ACE94K_09300).
L-Glutamate => L-Glutamine. ATP + L-Glutamate + Ammonia <=> ADP + Orthophosphate + L-Glutamine (R00253, EC 6.3.1.2). Catalysed by glutamine synthetase: ACE94K_21760.
Glycine <=> L-Serine. 5,10-Methylenetetrahydrofolate + Glycine + H2O <=> Tetrahydrofolate + L-Serine (R00945, EC 2.1.2.1). Catalysed by glycine hydroxymethyltransferase: glyA (ACE94K_13335).
L-Serine => Pyruvate. L-Serine <=> Pyruvate + Ammonia (R00220, EC 4.3.1.19). Catalysed by threonine dehydratase: ilvA.
(S)-1-Pyrroline-5-carboxylate => L-Proline. L-Proline + NAD+ <=> (S)-1-Pyrroline-5-carboxylate + NADH + H+ (R01248, EC 1.5.1.2). Catalysed by pyrroline-5-carboxylate reductase: proC.
O-Acetyl-L-serine => S-Sulfo-L-cysteine. O-Acetyl-L-serine + Thiosulfate <=> S-Sulfo-L-cysteine + Acetate (R03132, EC 2.5.1.144). Catalysed by S-sulfo-L-cysteine synthase (O-acetyl-L-serine-dependent): cysM (ACE94K_15940).
L-Histidinol => L-Histidine. L-Histidinol + 2 NAD+ + H2O <=> L-Histidine + 2 NADH + 2 H+ (R01158, EC 1.1.1.23). Catalysed by histidinol dehydrogenase: hisD.

[Modules complete in this genome]
Lysine biosynthesis, DAP aminotransferase pathway, aspartate => lysine (M00527)
Valine/isoleucine biosynthesis, pyruvate => valine / 2-oxobutanoate => isoleucine (M00019)
Tryptophan biosynthesis, chorismate => tryptophan (M00023)
Histidine biosynthesis, PRPP => histidine (M00026)
Cysteine biosynthesis, homocysteine + serine => cysteine (M00338)
Glycolysis, core module involving three-carbon compounds (M00002)
Pentose phosphate pathway, non-oxidative phase, fructose-6P => ribose-5P (M00007)
Isoleucine biosynthesis, pyruvate => 2-oxobutanoate (M00535)
Isoleucine biosynthesis, threonine => 2-oxobutanoate => isoleucine (M00570)
Leucine biosynthesis, 2-oxoisovalerate => 2-oxoisocaproate (M00432)
